# De Novo Triacylglycerol Biosynthesis TG(18:1(11Z)/20:0/18:1(9Z)) (SMP0154759)

Organism: Bos taurus
Category: Metabolite Pathway / Metabolic
Propagated by homology from SMP0021727

## Reactions among these elements
1. Dihydroxyacetone phosphate + NADH => Glycerol 3-phosphate + NAD; catalysed by Glycerol-3-phosphate dehydrogenase [NAD(+)], cytoplasmic (GPD1)
2. cis-Vaccenoyl-CoA + Glycerol 3-phosphate => Coenzyme A + LysoPA(18:1(11Z)/0:0); catalysed by Glycerol-3-phosphate acyltransferase (GNPAT), glycerol-3-phosphate acyltransferase
3. LysoPA(18:1(11Z)/0:0) + Eicosanoyl-CoA => Coenzyme A + PA(18:1(11Z)/20:0); catalysed by 1-Acyl-sn-glycerol-3-phosphate acyltransferase (AGPAT1)
4. PA(18:1(11Z)/20:0) + Water => DG(18:1(11Z)/20:0/0:0) + Phosphate; catalysed by Phosphatidate phosphatase
5. DG(18:1(11Z)/20:0/0:0) + Oleoyl-CoA => TG(18:1(11Z)/20:0/18:1(9Z)) + Coenzyme A; catalysed by Diacylglycerol O-acyltransferase

## Proteins
Glycerol-3-phosphate dehydrogenase [NAD(+)], cytoplasmic (GPD1, Q5EA88)

## Metabolites
cis-Vaccenoyl-CoA; Coenzyme A; DG(18:1(11Z)/20:0/0:0); Dihydroxyacetone phosphate; Eicosanoyl-CoA; Glycerol 3-phosphate; Hydrogen Ion; LysoPA(18:1(11Z)/0:0); NAD; NADH; Oleoyl-CoA; PA(18:1(11Z)/20:0); Phosphate; TG(18:1(11Z)/20:0/18:1(9Z)); Water

## Summary
A triglyceride (TG, triacylglycerol, TAG, or triacylglyceride) is an ester derived from glycerol and three fatty acids. Triglycerides are the main constituents of body fat in humans and other animals, as well as vegetable fat. They are also present in the blood to enable the bidirectional transference of adipose fat and blood glucose from the liver, and are a major component of human skin oils. (Wikipedia) De novo biosynthesis of triglycerides is also known as the phosphatidic acid pathway, and it is mainly associated with the liver and adipose tissue. All membrane-localized enzymes are coloured dark green in the image. First, dihydroxyacetone phosphate (or glycerone phosphate) from glycolysis is used by the cytosolic enzyme glycerol-3-phosphate dehydrogenase [NAD(+)] to synthesize sn-glycerol 3-phosphate. Second, the mitochondrial outer membrane enzyme glycerol-3-phosphate acyltransferase esterifies an acyl-group to the sn-1 position of sn-glycerol 3-phosphate to form 1-acyl-sn-glycerol 3-phosphate (lysophosphatidic acid or LPA). The next three steps are localized to the endoplasmic reticulum membrane. The enzyme 1-acyl-sn-glycerol-3-phosphate acyltransferase converts LPA into phosphatidic acid (1,2-diacyl-sn-glycerol 3-phosphate) by esterifying an acyl-group to the sn-2 position of the glycerol backbone. Next, magnesium-dependent phosphatidate phosphatase catalyzes the conversion of phosphatidic acid into diacylglycerol. Last, the enzyme diacylglycerol O-acyltransferase synthesizes triacylglycerol from diacylglycerol and a fatty acyl-CoA.

## References
PMID 16305752, PMID 16276094, PMID 11860120, PMID 19393038, PMID 11827942, PMID 12077321